One subsystem of Path2Models BMID000000141855, a genome-scale metabolic model of Streptococcus thermophilus (strain ATCC BAA-250 / LMG 18311): 25 reactions and 51 genes.
The model assigns no subsystems; reactions are grouped by the KEGG pathway of their KEGG reaction, so a group may be only a fragment of its pathway. Arrows are two-way because the pipeline did not curate directions.

- (6S)-5,6,7,8-tetrahydrofolate + N-formylmethionyl-tRNA(fMet) <-> 10-formyltetrahydrofolate(2-) + Met-tRNA(Met) in the intracellular. 10-Formyltetrahydrofolate:L-methionyl-tRNA N-formyltransferase (EC 2.1.2.9), encoded by stu1428.
- H(+) + diphosphate(3-) + AMP + Met-tRNA(Met) <-> ATP + L-methionine zwitterion + tRNA(Met) in the intracellular. L-Methionine:tRNAMet ligase (AMP-forming) (EC 6.1.1.10), encoded by stu0451 or MetaCyc_GI6K_497_MONOMER.
- H(+) + ATP + L-cysteine zwitterion + tRNA(Cys) <-> diphosphate(3-) + AMP + L-cysteinyl-tRNA(Cys) in the intracellular. L-Cysteine:tRNA(Cys) ligase (AMP-forming) (EC 6.1.1.16), encoded by stu0084 or MetaCyc_GI6K_121_MONOMER.
- H(+) + diphosphate(3-) + AMP + L-isoleucyl-tRNA(Ile) <-> L-isoleucine zwitterion + ATP + tRNA(Ile) in the intracellular. L-Isoleucine:tRNA(Ile) ligase (AMP-forming) (EC 6.1.1.5), encoded by stu0741 or MetaCyc_GI6K_773_MONOMER.
- H(+) + diphosphate(3-) + AMP + Asn-tRNA(Asn) <-> L-asparagine zwitterion + ATP + tRNA(Asn) in the intracellular. L-Asparagine:tRNA(Asn) ligase (AMP-forming) (EC 6.1.1.22), encoded by stu0818 or MetaCyc_GI6K_834_MONOMER.
- H(+) + diphosphate(3-) + AMP + L-histidyl-tRNA(His) <-> L-histidine zwitterion + ATP + tRNA(His) in the intracellular. L-Histidine:tRNA(His) ligase (AMP-forming) (EC 6.1.1.21), encoded by stu1971 or MetaCyc_GI6K_1916_MONOMER.
- H(+) + diphosphate(3-) + AMP + L-phenylalanyl-tRNA(Phe) <-> ATP + tRNA(Phe) + L-phenylalanine in the intracellular. L-Phenylalanine:tRNA(Ala) ligase (AMP-forming) (EC 6.1.1.20), encoded by stu1292 or stu1294 or MetaCyc_GI6K_1263_MONOMER or MetaCyc_GI6K_1265_MONOMER.
- 2 H(+) + diphosphate(3-) + AMP + Arg-tRNA(Arg) <-> ATP + L-argininium(1+) + tRNA(Arg) in the intracellular. L-Arginine:tRNA(Arg) ligase (AMP-forming) (EC 6.1.1.19), encoded by stu0047 or MetaCyc_GI6K_68_MONOMER.
- H(+) + diphosphate(3-) + AMP + glycyl-tRNA(Gly) <-> glycine + ATP + tRNA(Gly) in the intracellular. glycine:tRNA(Gly) ligase (AMP-forming) (EC 6.1.1.14), encoded by stu0505 or stu0507 or MetaCyc_GI6K_550_MONOMER or MetaCyc_GI6K_551_MONOMER.
- ATP + L-aspartate(1-) + tRNA(Asp) <-> diphosphate(3-) + AMP + L-aspartyl-tRNA(Asn) in the intracellular. L-Aspartate:tRNA(Asp) ligase (AMP-forming) (EC 6.1.1.12, 6.1.1.23), encoded by stu1969 or MetaCyc_GI6K_1914_MONOMER.
- H2O + ATP + L-glutamine zwitterion + L-aspartyl-tRNA(Asn) <-> 2 H(+) + ADP + L-glutamate + Asn-tRNA(Asn) + phosphate in the intracellular. Asp-tRNA(Asn):L-glutamine amido-ligase (ADP-forming) (EC 6.3.5.6), encoded by stu1625 or stu1626 or stu1627.
- H2O + ATP + L-glutamine zwitterion + L-glutamyl-tRNA(Glu) <-> 2 H(+) + ADP + L-glutamate + Gln-tRNA(Gln) + phosphate in the intracellular. Glu-tRNA(Gln):L-glutamine amido-ligase(ADP-forming) (EC 6.3.5.7), encoded by stu1625 or stu1626 or stu1627 or MetaCyc_GI6K_1572_MONOMER or MetaCyc_GI6K_1573_MONOMER or MetaCyc_GI6K_1574_MONOMER.
- H(+) + diphosphate(3-) + AMP + Gln-tRNA(Gln) <-> ATP + L-glutamine zwitterion + tRNA(Gln) in the intracellular. L-Glutamine:tRNA(Gln) ligase (AMP-forming) (EC 6.1.1.18), no gene assigned.
- H(+) + ATP + tRNA(Gln) + L-glutamate <-> diphosphate(3-) + AMP + L-glutamyl-tRNA(Glu) in the intracellular. L-Glutamate:tRNA(Gln) ligase (AMP-forming) (EC 6.1.1.24), encoded by stu1814 or MetaCyc_GI6K_1763_MONOMER.
- ATP + L-glutamate + tRNA(Glu) <-> diphosphate(3-) + AMP + L-glutamyl-tRNA(Glu) in the intracellular. L-glutamate:tRNA(Glu) ligase (AMP-forming) (EC 6.1.1.17, 6.1.1.24), encoded by stu1814 or MetaCyc_GI6K_1763_MONOMER.
- H(+) + diphosphate(3-) + AMP + L-seryl-tRNA(Ser) <-> ATP + L-serine + tRNA(Ser) in the intracellular. L-Serine:tRNA(Ser) ligase (AMP-forming) (EC 6.1.1.11), encoded by stu0329 or MetaCyc_GI6K_375_MONOMER.
- H(+) + ATP + L-serine + tRNA(Sec) <-> diphosphate(3-) + AMP + L-seryl-tRNA(Sec) in the intracellular. L-serine:tRNASec ligase (AMP-forming) (EC 6.1.1.11), encoded by stu0329 or MetaCyc_GI6K_375_MONOMER.
- H(+) + diphosphate(3-) + AMP + L-valyl-tRNA(Val) <-> L-valine zwitterion + ATP + tRNA(Val) in the intracellular. L-Valine:tRNAVal ligase (AMP-forming) (EC 6.1.1.9), encoded by stu0477 or MetaCyc_GI6K_523_MONOMER.
- H(+) + diphosphate(3-) + AMP + Ala-tRNA(Ala) <-> ATP + L-alanine zwitterion + tRNA(Ala) in the intracellular. L-Alanine:tRNA(Ala) ligase (AMP-forming) (EC 6.1.1.7), encoded by stu0457 or MetaCyc_GI6K_503_MONOMER.
- H(+) + ATP + L-lysinium(1+) + MNXM95609 <-> diphosphate(3-) + AMP + L-lysyl-tRNA(Lys) in the intracellular. L-Lysine:tRNALys ligase (AMP-forming) (EC 6.1.1.6), encoded by stu0692 or MetaCyc_GI6K_725_MONOMER.
- H(+) + diphosphate(3-) + AMP + Leu-tRNA(Leu) <-> L-leucine zwitterion + ATP + tRNA(Leu) in the intracellular. L-Leucine:tRNA(Leu) ligase (AMP-forming) (EC 6.1.1.4), encoded by stu0220 or MetaCyc_GI6K_271_MONOMER.
- H(+) + diphosphate(3-) + AMP + L-threonyl-tRNA(Thr) <-> L-threonine zwitterion + ATP + tRNA(Thr) in the intracellular. L-Threonine:tRNA(Thr) ligase (AMP-forming) (EC 6.1.1.3), encoded by stu0572 or MetaCyc_GI6K_614_MONOMER.
- H(+) + diphosphate(3-) + AMP + L-tryptophyl-tRNA(Trp) <-> ATP + tRNA(Trp) + L-tryptophan zwitterion in the intracellular. L-Tryptophan -tRNA(Trp) ligase (AMP-forming) (EC 6.1.1.2), encoded by stu2018 or MetaCyc_GI6K_1963_MONOMER.
- H(+) + diphosphate(3-) + AMP + L-tyrosyl-tRNA(Tyr) <-> ATP + L-tyrosine zwitterion + tRNA(Tyr) in the intracellular. L-Tyrosine:tRNA(Tyr) ligase (AMP-forming) (EC 6.1.1.1), encoded by stu1043 or stu1870 or MetaCyc_GI6K_1034_MONOMER or MetaCyc_GI6K_1819_MONOMER.
- H(+) + diphosphate(3-) + AMP + L-prolyl-tRNA(Pro) <-> L-proline + ATP + tRNA(Pro) in the intracellular. L-proline:tRNA(Pro) ligase (AMP-forming) (EC 6.1.1.15), encoded by stu0200 or MetaCyc_GI6K_251_MONOMER.

Subsystem: Aminoacyl-tRNA biosynthesis